E_rectale_ATCC33656 (cumbof/muODE): CMP phosphorylation
Organism: an organism or community that the file does not name
15 reactions and 3 genes.

1. ATP:2'-deoxy-5-hydroxymethylcytidine-5'-diphosphate phosphotransferase (rxn00107_c0), EC 2.7.4.6
   ATP + 2'-Deoxy-5-hydroxymethylcytidine-5'-diphosphate ⇌ ADP + 2'-Deoxy-5-hydroxymethylcytidine-5'-triphosphate  (cytosol)
   Genes: NC_012781_1_380
   KEGG R00139; MetaNetX MNXR106405

2. ATP:UDP phosphotransferase (rxn00117_c0), EC 2.7.4.6
   ATP + UDP ⇌ ADP + UTP  (cytosol)
   Genes: NC_012781_1_380
   KEGG R00156; MetaNetX MNXR101935

3. ATP:UMP phosphotransferase (rxn00119_c0), EC 2.7.4.22, 2.7.4.14
   H+ + ATP + UMP ⇌ ADP + UDP  (cytosol)
   Genes: NC_012781_1_1421 or NC_012781_1_1551
   KEGG R00158; MetaNetX MNXR105118

4. ATP:GDP phosphotransferase (rxn00237_c0), EC 2.7.4.6
   ATP + GDP ⇌ ADP + GTP  (cytosol)
   Genes: NC_012781_1_380
   KEGG R00330; MetaNetX MNXR96119

5. ATP:nucleoside-diphosphate phosphotransferase (rxn00238_c0), EC 2.7.4.6
   ATP + NDP ⇌ ADP + NTP  (cytosol)
   Genes: NC_012781_1_380
   KEGG R00331; MetaNetX MNXR106478

6. ATP:CMP phosphotransferase (rxn00364_c0), EC 2.7.4.22, 2.7.4.14
   H+ + ATP + CMP → ADP + CDP  (cytosol)
   Genes: NC_012781_1_1421 or NC_012781_1_1551
   KEGG R00512; MetaNetX MNXR97047

7. ATP:CDP phosphotransferase (rxn00409_c0), EC 2.7.4.6
   ATP + CDP ⇌ ADP + CTP  (cytosol)
   Genes: NC_012781_1_380
   KEGG R00570; MetaNetX MNXR101936

8. ATP:IDP phosphotransferase (rxn00515_c0), EC 2.7.4.6
   ATP + IDP ⇌ ADP + ITP  (cytosol)
   Genes: NC_012781_1_380
   KEGG R00722; MetaNetX MNXR101941

9. ATP:dADP phosphotransferase (rxn00839_c0), EC 2.7.4.6
   ATP + dADP ⇌ ADP + dATP  (cytosol)
   Genes: NC_012781_1_380
   KEGG R01137; MetaNetX MNXR101940

10. ATP:dCMP phosphotransferase (rxn01219_c0), EC 2.7.4.22, 2.7.4.14
   H+ + ATP + dCMP ⇌ ADP + dCDP  (cytosol)
   Genes: NC_012781_1_1421 or NC_012781_1_1551
   KEGG R01665; MetaNetX MNXR97053

11. ATP:dCDP phosphotransferase (rxn01673_c0), EC 2.7.4.6
   ATP + dCDP ⇌ ADP + dCTP  (cytosol)
   Genes: NC_012781_1_380
   KEGG R02326; MetaNetX MNXR101939

12. ATP:dGDP phosphotransferase (rxn01353_c0), EC 2.7.4.6
   ATP + dGDP ⇌ ADP + dGTP  (cytosol)
   Genes: NC_012781_1_380
   KEGG R01857; MetaNetX MNXR96118

13. ATP:dTDP phosphotransferase (rxn01512_c0), EC 2.7.4.6
   ATP + dTDP ⇌ ADP + TTP  (cytosol)
   Genes: NC_012781_1_380
   KEGG R02093; MetaNetX MNXR101937

14. ATP:dUDP phosphotransferase (rxn01678_c0), EC 2.7.4.6
   ATP + dUDP ⇌ ADP + dUTP  (cytosol)
   Genes: NC_012781_1_380
   KEGG R02331; MetaNetX MNXR101938

15. ATP:dIDP phosphotransferase (rxn02517_c0), EC 2.7.4.6
   ATP + dIDP ⇌ ADP + dITP  (cytosol)
   Genes: NC_012781_1_380
   KEGG R03530; MetaNetX MNXR101934

Genes: NC_012781_1_380, NC_012781_1_1421, NC_012781_1_1551